AGORA2 Escherichia coli TW10722: Glycolysis/gluconeogenesis
Organism: Escherichia coli TW10722
33 reactions and 41 genes.

- H2O + Salicin 6-phosphate -> 2-(Hydroxymethyl)phenol + D-Glucose 6-phosphate in the cytosol. 6-phospho-beta-glucosidase (EC 3.2.1.86), encoded by TW10722_RS0115580 or TW10722_RS0103490 or TW10722_RS0117665.
- D-Glucose 6-phosphate <-> beta-D-glucose 6-phosphate in the cytosol. alpha-D-Glucose 6-phosphate ketol-isomerase (EC 5.3.1.9), encoded by TW10722_RS0113065.
- beta-D-glucose 6-phosphate <-> D-Fructose 6-phosphate in the cytosol. beta-D-Glucose 6-phosphate ketol-isomerase (EC 5.3.1.9), encoded by TW10722_RS0113065.
- ATP + D-Fructose 6-phosphate -> ADP + D-Fructose 1,6-bisphosphate + H+ in the cytosol. Phosphofructokinase (EC 2.7.1.11), encoded by 913090.3.217_22.peg or 913090.3.3233_23.peg.
- D-Fructose 1,6-bisphosphate <-> Dihydroxyacetone phosphate + Glyceraldehyde 3-phosphate in the cytosol. Fructose-Bisphosphate Aldolase (EC 4.1.2.13), encoded by 913090.3.273_4.peg or 913090.3.735_5.peg.
- Dihydroxyacetone phosphate <-> Glyceraldehyde 3-phosphate in the cytosol. Triose-Phosphate Isomerase (EC 5.3.1.1), encoded by 913090.3.4946_45.peg.
- Glyceraldehyde 3-phosphate + NAD+ + phosphate <-> 3-Phospho-D-glyceroyl phosphate + H+ + NADH in the cytosol. Glyceraldehyde-3-Phosphate Dehydrogenase (EC 1.2.1.12, 1.2.1.59), encoded by 913090.3.4333_11.peg.
- 3-Phospho-D-glyceroyl phosphate + H2O -> 3-Phospho-D-glycerate + H+ + phosphate in the cytosol. Acylphosphatase (EC 3.6.1.7), encoded by TW10722_RS0100360.
- 3-Phospho-D-glycerate + ATP <-> 3-Phospho-D-glyceroyl phosphate + ADP in the cytosol. Phosphoglycerate Kinase (EC 2.7.2.3), encoded by 913090.3.736_30.peg.
- D-Glycerate 2-phosphate <-> 3-Phospho-D-glycerate in the cytosol. Phosphoglycerate Mutase (EC 5.4.2.1, 5.4.2.11, 5.4.2.12), encoded by 913090.3.1214_33.peg or 913090.3.4449_33.peg.
- D-Fructose 1,6-bisphosphate + H2O -> D-Fructose 6-phosphate + phosphate in the cytosol. Fructose-Bisphosphatase (EC 3.1.3.11), encoded by 913090.3.2062_8.peg or 913090.3.4952_10.peg or 913090.3.745_10.peg.
- D-Glucose 6-phosphate <-> D-Fructose 6-phosphate in the cytosol. Glucose-6-Phosphate Isomerase (EC 5.3.1.9), encoded by 913090.3.2639_27.peg.
- beta D-Glucose 1-phosphate <-> beta-D-glucose 6-phosphate in the cytosol. phosphoglucomutase (EC 5.4.2.2), encoded by TW10722_RS0116965.
- D-Glucose 1-phosphate <-> D-Glucose 6-phosphate in the cytosol. Phosphoglucomutase (EC 5.4.2.2, 5.4.2.5, 5.4.2.8), encoded by TW10722_RS0105735.
- H2O + Salicin 6-phosphate -> 2-(Hydroxymethyl)phenol + beta-D-glucose 6-phosphate in the cytosol. Salicin 6 phosphate glucohydrolase (EC 3.2.1.86), encoded by TW10722_RS0118675 or (TW10722_RS0103490 or TW10722_RS0117665 or TW10722_RS0115580).
- Arbutin 6-phosphate + H2O -> D-Glucose 6-phosphate + Hydroquinone in the cytosol. Arbutin 6-phosphate glucohydrolase (EC 3.2.1.86), encoded by TW10722_RS0115580 or TW10722_RS0103490 or TW10722_RS0117665.
- Arbutin 6-phosphate + H2O -> beta-D-glucose 6-phosphate + Hydroquinone in the cytosol. Arbutin 6-phosphate glucohydrolase (EC 3.2.1.86), encoded by TW10722_RS0118675 or (TW10722_RS0115580 or TW10722_RS0103490 or TW10722_RS0117665).
- Acetate + ATP + CoA -> Acetyl-CoA + AMP + Diphosphate in the cytosol. Acetyl Coenzyme A Synthetase (EC 6.2.1.1), encoded by TW10722_RS0120360.
- S-Acetyldihydrolipoamide + CoA <-> Acetyl-CoA + dihydrolipoamide in the cytosol. pyruvate dehydrogenase (dihydrolipoamide) reversible (EC 2.3.1.12), encoded by TW10722_RS0109490.
- dihydrolipoamide + NAD+ -> H+ + lipoamide + NADH in the cytosol. pyruvate dehydrogenase (dihydrolipoamide dehydrogenase) (EC 1.8.1.4), encoded by TW10722_RS0109485 or TW10722_RS0109485 or TW10722_RS0111205.
- Ethanol + NAD+ <-> Acetaldehyde + H+ + NADH in the cytosol. alcohol dehydrogenase (ethanol) (EC 1.1.1.1, 1.1.1.71), encoded by TW10722_RS0108740 or TW10722_RS0111330 or TW10722_RS0128105 or TW10722_RS0110075 or TW10722_RS0109200.
- 6-Phospho-beta-D-glucosyl-(1,4)-D-glucose + H2O -> D-Glucose 6-phosphate + D-glucose in the cytosol. 6-phospho-beta-glucosidase (EC 3.2.1.86), encoded by TW10722_RS0115580 or TW10722_RS0117665 or TW10722_RS0103490.
- beta D-glucose <-> D-glucose in the cytosol. aldose 1-epimerase (glucose), reversible (EC 5.1.3.3), encoded by TW10722_RS0106055.
- ATP + D-glucose -> ADP + D-Glucose 6-phosphate + H+ in the cytosol. Hexokinase (D-Glucose:ATP) (EC 2.7.1.1, 2.7.1.2), encoded by TW10722_RS0102670.
- D-Glycerate 2-phosphate <-> H2O + Phosphoenolpyruvate in the cytosol. Enolase (EC 4.2.1.11), encoded by 913090.3.575_3.peg.
- ADP + H+ + Phosphoenolpyruvate -> ATP + Pyruvate in the cytosol. Pyruvate Kinase (EC 2.7.1.40), encoded by 913090.3.197_36.peg or 913090.3.3282_36.peg.
- L-lactate + NAD+ <-> H+ + NADH + Pyruvate in the cytosol. L-Lactate Dehydrogenase (EC 1.1.1.27), encoded by TW10722_RS0118255.
- ATP + H2O + Pyruvate -> AMP + 2 H+ + Phosphoenolpyruvate + phosphate in the cytosol. phosphoenolpyruvate synthase (EC 2.7.9.2), encoded by TW10722_RS0116190.
- ATP + D-Fructose 1-phosphate -> ADP + D-Fructose 1,6-bisphosphate + H+ in the cytosol. fructose-1-phosphate kinase (EC 2.7.1.56), encoded by unknown gene and TW10722_RS0101665.
- D-Glucose 1-phosphate + H2O -> D-glucose + phosphate in the cytosol. Glucose-1-phosphatase, irreversible, encoded by TW10722_RS0100525.
- ATP + D-Glucose 1-phosphate + H+ -> ADP alpha-D-glucoside(2-) + Diphosphate in the cytosol. glucose-1-phosphate adenylyltransferase (EC 2.7.7.27), encoded by unknown gene and TW10722_RS0107010.
- ATP + beta D-glucose -> ADP + beta-D-glucose 6-phosphate + H+ in the cytosol. ATPD-glucose 6-phosphotransferase (EC 2.7.1.1), encoded by TW10722_RS0102670.
- ATP + D-Tagatose 6-phosphate -> ADP + H+ + D-Tagatose 1,6-biphosphate in the cytosol. Phosphofructokinase (EC 2.7.1.11), encoded by (unknown gene and TW10722_RS0101665) or TW10722_RS0101045.

Genes: TW10722_RS0115580, TW10722_RS0103490, TW10722_RS0117665, TW10722_RS0118675, TW10722_RS0120360, TW10722_RS0100360, TW10722_RS0108740, TW10722_RS0111330, TW10722_RS0128105, TW10722_RS0110075, TW10722_RS0109200, 913090.3.575_3.peg, 913090.3.273_4.peg, 913090.3.735_5.peg, 913090.3.2062_8.peg, 913090.3.4952_10.peg, 913090.3.745_10.peg, TW10722_RS0101665, TW10722_RS0100525, TW10722_RS0113065, TW10722_RS0106055, 913090.3.4333_11.peg, TW10722_RS0107010, TW10722_RS0102670, TW10722_RS0118255, TW10722_RS0109490, TW10722_RS0109485, TW10722_RS0111205, 913090.3.217_22.peg, 913090.3.3233_23.peg, TW10722_RS0101045, 913090.3.2639_27.peg, 913090.3.736_30.peg, 913090.3.1214_33.peg, 913090.3.4449_33.peg, TW10722_RS0105735, TW10722_RS0116965, TW10722_RS0116190, 913090.3.197_36.peg, 913090.3.3282_36.peg, 913090.3.4946_45.peg